Path2Models BMID000000142223: Amino sugar and nucleotide sugar metabolism
Organism: Streptococcus thermophilus MN-ZLW-002
26 reactions and 26 genes.
The model assigns no subsystems; reactions are grouped by the KEGG pathway of their KEGG reaction, so a group may be only a fragment of its pathway. Arrows are two-way because the pipeline did not curate directions.

- H(+) + diphosphate(3-) + UDP-D-glucose(2-) <-> H(+) + UTP (3-) + alpha-D-glucose 1-phosphate(2-) in the intracellular. UTP:alpha-D-glucose-1-phosphate uridylyltransferase (EC 2.7.7.9), encoded by Y1U_C1720. KEGG R00289.
- alpha-D-glucose 6-phosphate(2-) <-> alpha-D-glucose 1-phosphate(2-) in the intracellular. alpha-D-Glucose 1-phosphate 1,6-phosphomutase (EC 5.4.2.10, 5.4.2.2, 5.4.2.5, 5.4.2.6, 5.4.2.8), encoded by Y1U_C1071. KEGG R00959.
- alpha-D-galactose 1-phosphate(2-) + UDP-D-glucose(2-) <-> alpha-D-glucose 1-phosphate(2-) + UDP-alpha-D-galactose in the intracellular. UDP-glucose:alpha-D-galactose-1-phosphate uridylyltransferase (EC 2.7.7.12), encoded by Y1U_C1309. KEGG R00955.
- UDP-D-glucose(2-) <-> UDP-alpha-D-galactose in the intracellular. UDP-glucose 4-epimerase (EC 5.1.3.2), encoded by Y1U_C0761 or Y1U_C1308. KEGG R00291.
- H(+) + diphosphate(3-) + UDP-alpha-D-galactose <-> H(+) + UTP (3-) + alpha-D-galactose 1-phosphate(2-) in the intracellular. UTP:alpha-D-galactose-1-phosphate uridylyltransferase (EC 2.7.7.10), encoded by Y1U_C1309. KEGG R00502.
- H(+) + alpha-D-galactose 1-phosphate(2-) + ADP <-> ATP + D-galactopyranose in the intracellular. ATP:D-galactose 1-phosphotransferase (EC 2.7.1.6), encoded by Y1U_C1310. KEGG R01092.
- H(+) + diphosphate(3-) + UDP-N-acetyl-alpha-D-glucosamine(2-) <-> H(+) + UTP (3-) + N-acetyl-alpha-D-glucosamine 1-phosphate(2-) in the intracellular. UTP:N-acetyl-alpha-D-glucosamine-1-phosphate uridylyltransferase (EC 2.7.7.23), encoded by Y1U_C0538. KEGG R00416.
- H(+) + CoA + N-acetyl-alpha-D-glucosamine 1-phosphate(2-) <-> acetyl-CoA(4-) + alpha-D-glucosamine 1-phosphate(1-) in the intracellular. Acetyl-CoA:D-glucosamine-1-phosphate N-acetyltransferase (EC 2.3.1.157), encoded by Y1U_C0538. KEGG R05332.
- H(+) + CoA + N-acetyl-D-glucosamine 6-phosphate <-> acetyl-CoA(4-) + 2-ammonio-2-deoxy-D-glucopyranose 6-phosphate(1-) in the intracellular. acetyl-CoA:D-glucosamine-6-phosphate N-acetyltransferase (EC 2.3.1.4), encoded by Y1U_C0483. KEGG R02058.
- L-glutamine zwitterion + beta-D-fructofuranose 6-phosphate(2-) <-> 2-ammonio-2-deoxy-D-glucopyranose 6-phosphate(1-) + L-glutamate in the intracellular. L-glutamine:D-fructose-6-phosphate isomerase (deaminating) (EC 2.6.1.16), encoded by Y1U_C0998 or Y1U_C0517. KEGG R00768.
- H2O + 2-ammonio-2-deoxy-D-glucopyranose 6-phosphate(1-) <-> NH4(+) + beta-D-fructofuranose 6-phosphate(2-) in the intracellular. D-glucosamine-6-phosphate aminohydrolase (ketol isomerizing) (EC 3.5.99.6), encoded by Y1U_C0517 or Y1U_C0998. KEGG R00765.
- beta-D-fructofuranose 6-phosphate(2-) <-> alpha-D-glucose 6-phosphate(2-) in the intracellular. alpha-D-Glucose 6-phosphate ketol-isomerase (EC 5.3.1.9), encoded by Y1U_C0183. KEGG R02740.
- 2 H(+) + alpha-D-glucose 6-phosphate(2-) + Protein histidine <-> D-glucopyranose + Protein N(pi)-phospho-L-histidine in the intracellular. Protein-N(pai)-phosphohistidine:sugar N(pai)-phosphotransferase (EC 2.7.1.69), encoded by Y1U_C0180 or Y1U_C0181. KEGG R02738.
- 2 H(+) + D-mannopyranose 6-phosphate(2-) + Protein histidine <-> D-mannopyranose + Protein N(pi)-phospho-L-histidine in the intracellular. Protein-N(pai)-phosphohistidine:sugar N(pai)-phosphotransferase (EC 2.7.1.69), encoded by Y1U_C0315 or Y1U_C0316 or Y1U_C0317. KEGG R02630.
- 2 H(+) + N-acetyl-beta-muramate 6-phosphate + Protein histidine <-> N-acetylmuramate + Protein N(pi)-phospho-L-histidine in the intracellular. Protein-N(pai)-phosphohistidine:sugar N(pai)-phosphotransferase (EC 2.7.1.69), encoded by Y1U_C0181. KEGG R08559.
- H(+) + D-mannopyranose 6-phosphate(2-) + ADP <-> D-mannopyranose + ATP in the intracellular. ATP:D-mannose 6-phosphotransferase (EC 2.7.1.1, 2.7.1.7), encoded by Y1U_C0315 or Y1U_C0316 or Y1U_C0317. KEGG R01326.
- H(+) + alpha-D-glucose 6-phosphate(2-) + ADP <-> ATP + alpha-D-glucose in the intracellular. ATP:alpha-D-glucose 6-phosphotransferase (EC 2.7.1.1, 2.7.1.2), encoded by Y1U_C0695. KEGG R01786.
- an oligophosphate + alpha-D-glucose <-> an oligophosphate + alpha-D-glucose 6-phosphate(2-) in the intracellular. Polyphosphate:D-glucose 6-phosphotransferase (EC 2.7.1.63), encoded by Y1U_C0695. KEGG R02189.
- H(+) + ADP + beta-D-fructofuranose 6-phosphate(2-) <-> beta-D-fructofuranose + ATP in the intracellular. ATP:D-fructose 6-phosphotransferase (EC 2.7.1.1, 2.7.1.4), encoded by Y1U_C1623. KEGG R00760, R00867.
- beta-D-fructofuranose 6-phosphate(2-) <-> D-mannopyranose 6-phosphate(2-) in the intracellular. D-mannose-6-phosphate aldose-ketose-isomerase (EC 5.3.1.8), encoded by Y1U_C1259 or Y1U_C1260 or Y1U_C1622. KEGG R00772, R01819.
- H2O + N-acetyl-D-glucosamine 6-phosphate <-> acetate + 2-ammonio-2-deoxy-D-glucopyranose 6-phosphate(1-) in the intracellular. N-Acetyl-D-glucosamine-6-phosphate amidohydrolase (EC 3.5.1.25), encoded by Y1U_C0483. KEGG R02059.
- alpha-D-glucosamine 1-phosphate(1-) <-> 2-ammonio-2-deoxy-D-glucopyranose 6-phosphate(1-) in the intracellular. D-Glucosamine 1-phosphate 1,6-phosphomutase (EC 5.4.2.10, 5.4.2.2), encoded by Y1U_C1167. KEGG R02060.
- UDP-N-acetyl-alpha-D-glucosamine(2-) + phosphoenolpyruvate <-> UDP-N-acetyl-3-O-(1-carboxylatovinyl)-alpha-D-glucosamine + phosphate in the intracellular. Phosphoenolpyruvate:UDP-N-acetyl-D-glucosamine 1-carboxyvinyl-transferase (EC 2.5.1.7), encoded by Y1U_C0763 or Y1U_C1454. KEGG R00660.
- H(+) + NADH(2-) + UDP-N-acetyl-3-O-(1-carboxylatovinyl)-alpha-D-glucosamine <-> UDP-N-acetyl-alpha-D-muramate + NAD(+) in the intracellular. UDP-N-acetylmuramate:NADP+ oxidoreductase (EC 1.1.1.158), encoded by Y1U_C1432. KEGG R03191.
- H2O + UDP-D-glucose(2-) + 2 NAD(+) <-> 3 H(+) + 2 NADH(2-) + UDP-alpha-D-glucuronate(3-) in the intracellular. UDP-glucose:NAD+ 6-oxidoreductase (EC 1.1.1.22), encoded by Y1U_C0821. KEGG R00286.
- H(+) + UDP-N-acetyl-3-O-(1-carboxylatovinyl)-alpha-D-glucosamine + NADPH <-> NADP(+) + UDP-N-acetyl-alpha-D-muramate in the intracellular. UDP-N-acetylmuramate:NADP+ oxidoreductase (EC 1.1.1.158), encoded by Y1U_C1432. KEGG R03192.

Genes: Y1U_C0180, Y1U_C0181, Y1U_C0183, Y1U_C1071, Y1U_C0695, Y1U_C1720, Y1U_C0821, Y1U_C0315, Y1U_C0316, Y1U_C0317, Y1U_C1623, Y1U_C1259, Y1U_C1260, Y1U_C1622, Y1U_C0761, Y1U_C1308, Y1U_C1309, Y1U_C1310, Y1U_C0998, Y1U_C0517, Y1U_C0538, Y1U_C0483, Y1U_C1167, Y1U_C0763, Y1U_C1454, Y1U_C1432